One subsystem of SRR9275023.asm1 (Gibbons-Lab/2021_microbiome_course_data), a genome-scale metabolic model of an organism or community that the file does not name: 205 reactions and 97 genes (part 2 of 2).
The model file names no subsystems; reactions are grouped by the subsystem or pathway that their identifiers have in BiGG, VMH, KEGG or MetaCyc, so a group may be only a fragment of its pathway.

reaction | equation | compartment | EC | gene rule | PMID
Phosphatidate transport via ABC system (n-C14:0, periplasm) | ATP [cytosol] + H2O [cytosol] + 1,2-ditetradecanoyl-sn-glycerol 3-phosphate [cytosol] -> ADP [cytosol] + H+ [cytosol] + 1,2-ditetradecanoyl-sn-glycerol 3-phosphate [periplasm] + Phosphate [cytosol] | several | - | k141_52_18 | -
Phosphatidate transport via ABC system (n-C14:1, periplasm) | ATP [cytosol] + H2O [cytosol] + 1,2-ditetradec-7-enoyl-sn-glycerol 3-phosphate [cytosol] -> ADP [cytosol] + H+ [cytosol] + 1,2-ditetradec-7-enoyl-sn-glycerol 3-phosphate [periplasm] + Phosphate [cytosol] | several | - | k141_52_18 | -
Phosphatidate transport via ABC system (n-C16:0, periplasm) | ATP [cytosol] + H2O [cytosol] + 1,2-dihexadecanoyl-sn-glycerol 3-phosphate [cytosol] -> ADP [cytosol] + H+ [cytosol] + 1,2-dihexadecanoyl-sn-glycerol 3-phosphate [periplasm] + Phosphate [cytosol] | several | - | k141_52_18 | -
Phosphatidate transport via ABC system (n-C16:1, periplasm) | ATP [cytosol] + H2O [cytosol] + 1,2-dihexadec-9-enoyl-sn-glycerol 3-phosphate [cytosol] -> ADP [cytosol] + H+ [cytosol] + 1,2-dihexadec-9-enoyl-sn-glycerol 3-phosphate [periplasm] + Phosphate [cytosol] | several | - | k141_52_18 | -
Phosphatidate transport via ABC system (n-C18:0, periplasm) | ATP [cytosol] + H2O [cytosol] + 1,2-dioctadecanoyl-sn-glycerol 3-phosphate [cytosol] -> ADP [cytosol] + H+ [cytosol] + 1,2-dioctadecanoyl-sn-glycerol 3-phosphate [periplasm] + Phosphate [cytosol] | several | - | k141_52_18 | -
Phosphatidate transport via ABC system (n-C18:1, periplasm) | ATP [cytosol] + H2O [cytosol] + 1,2-dioctadec-11-enoyl-sn-glycerol 3-phosphate [cytosol] -> ADP [cytosol] + H+ [cytosol] + 1,2-dioctadec-11-enoyl-sn-glycerol 3-phosphate [periplasm] + Phosphate [cytosol] | several | - | k141_52_18 | -
Phosphatidylethanolamine transport via ABC system (n-C12:0, periplasm) | ATP [cytosol] + H2O [cytosol] + Phosphatidylethanolamine (didodecanoyl, n-C12:0) [cytosol] -> ADP [cytosol] + H+ [cytosol] + Phosphatidylethanolamine (didodecanoyl, n-C12:0) [periplasm] + Phosphate [cytosol] | several | - | k141_52_18 | -
Phosphatidylethanolamine transport via ABC system (n-C14:0, periplasm) | ATP [cytosol] + H2O [cytosol] + Phosphatidylethanolamine (ditetradecanoyl, n-C14:0) [cytosol] -> ADP [cytosol] + H+ [cytosol] + Phosphatidylethanolamine (ditetradecanoyl, n-C14:0) [periplasm] + Phosphate [cytosol] | several | - | k141_52_18 | -
Phosphatidylethanolamine transport via ABC system (n-C14:1, periplasm) | ATP [cytosol] + H2O [cytosol] + Phosphatidylethanolamine (ditetradec-7-enoyl, n-C14:1) [cytosol] -> ADP [cytosol] + H+ [cytosol] + Phosphatidylethanolamine (ditetradec-7-enoyl, n-C14:1) [periplasm] + Phosphate [cytosol] | several | - | k141_52_18 | -
Phosphatidylethanolamine transport via ABC system (n-C16:0, periplasm) | ATP [cytosol] + H2O [cytosol] + Phosphatidylethanolamine (dihexadecanoyl, n-C16:0) [cytosol] -> ADP [cytosol] + H+ [cytosol] + Phosphatidylethanolamine (dihexadecanoyl, n-C16:0) [periplasm] + Phosphate [cytosol] | several | - | k141_52_18 | -
Phosphatidylethanolamine transport via ABC system (n-C16:1, periplasm) | ATP [cytosol] + H2O [cytosol] + Phosphatidylethanolamine (dihexadec-9enoyl, n-C16:1) [cytosol] -> ADP [cytosol] + H+ [cytosol] + Phosphatidylethanolamine (dihexadec-9enoyl, n-C16:1) [periplasm] + Phosphate [cytosol] | several | - | k141_52_18 | -
Phosphatidylethanolamine transport via ABC system (n-C18:0, periplasm) | ATP [cytosol] + H2O [cytosol] + Phosphatidylethanolamine (dioctadecanoyl, n-C18:0) [cytosol] -> ADP [cytosol] + H+ [cytosol] + Phosphatidylethanolamine (dioctadecanoyl, n-C18:0) [periplasm] + Phosphate [cytosol] | several | - | k141_52_18 | -
Phosphatidylethanolamine transport via ABC system (n-C18:1, periplasm) | ATP [cytosol] + H2O [cytosol] + Phosphatidylethanolamine (dioctadec-11-enoyl, n-C18:1) [cytosol] -> ADP [cytosol] + H+ [cytosol] + Phosphatidylethanolamine (dioctadec-11-enoyl, n-C18:1) [periplasm] + Phosphate [cytosol] | several | - | k141_52_18 | -
Phosphatidylglycerol transport via ABC system (n-C12:0, periplasm) | ATP [cytosol] + H2O [cytosol] + Phosphatidylglycerol (didodecanoyl, n-C12:0) [cytosol] -> ADP [cytosol] + H+ [cytosol] + Phosphatidylglycerol (didodecanoyl, n-C12:0) [periplasm] + Phosphate [cytosol] | several | - | k141_52_18 | -
Phosphatidylglycerol transport via ABC system (n-C14:0, periplasm) | ATP [cytosol] + H2O [cytosol] + Phosphatidylglycerol (ditetradecanoyl, n-C14:0) [cytosol] -> ADP [cytosol] + H+ [cytosol] + Phosphatidylglycerol (ditetradecanoyl, n-C14:0) [periplasm] + Phosphate [cytosol] | several | - | k141_52_18 | -
Phosphatidylglycerol transport via ABC system (n-C14:1, periplasm) | ATP [cytosol] + H2O [cytosol] + Phosphatidylglycerol (ditetradec-7-enoyl, n-C14:1) [cytosol] -> ADP [cytosol] + H+ [cytosol] + Phosphatidylglycerol (ditetradec-7-enoyl, n-C14:1) [periplasm] + Phosphate [cytosol] | several | - | k141_52_18 | -
Phosphatidylglycerol transport via ABC system (n-C16:0, periplasm) | ATP [cytosol] + H2O [cytosol] + Phosphatidylglycerol (dihexadecanoyl, n-C16:0) [cytosol] -> ADP [cytosol] + H+ [cytosol] + Phosphatidylglycerol (dihexadecanoyl, n-C16:0) [periplasm] + Phosphate [cytosol] | several | - | k141_52_18 | -
Phosphatidylglycerol transport via ABC system (n-C16:1, periplasm) | ATP [cytosol] + H2O [cytosol] + Phosphatidylglycerol (dihexadec-9-enoyl, n-C16:1) [cytosol] -> ADP [cytosol] + H+ [cytosol] + Phosphatidylglycerol (dihexadec-9-enoyl, n-C16:1) [periplasm] + Phosphate [cytosol] | several | - | k141_52_18 | -
Phosphatidylglycerol transport via ABC system (n-C18:0, periplasm) | ATP [cytosol] + H2O [cytosol] + Phosphatidylglycerol (dioctadecanoyl, n-C18:0) [cytosol] -> ADP [cytosol] + H+ [cytosol] + Phosphatidylglycerol (dioctadecanoyl, n-C18:0) [periplasm] + Phosphate [cytosol] | several | - | k141_52_18 | -
Phosphatidylglycerol transport via ABC system (n-C18:1, periplasm) | ATP [cytosol] + H2O [cytosol] + Phosphatidylglycerol (dioctadec-11-enoyl, n-C18:1) [cytosol] -> ADP [cytosol] + H+ [cytosol] + Phosphatidylglycerol (dioctadec-11-enoyl, n-C18:1) [periplasm] + Phosphate [cytosol] | several | - | k141_52_18 | -
Phosphatidylglycerophosphate transport via ABC system (n-C12:0, periplasm) | ATP [cytosol] + H2O [cytosol] + Phosphatidylglycerophosphate (didodecanoyl, n-C12:0) [cytosol] -> ADP [cytosol] + H+ [cytosol] + Phosphatidylglycerophosphate (didodecanoyl, n-C12:0) [periplasm] + Phosphate [cytosol] | several | - | k141_52_18 | -
Phosphatidylglycerophosphate transport via ABC system (n-C14:0, periplasm) | ATP [cytosol] + H2O [cytosol] + Phosphatidylglycerophosphate (ditetradecanoyl, n-C14:0) [cytosol] -> ADP [cytosol] + H+ [cytosol] + Phosphatidylglycerophosphate (ditetradecanoyl, n-C14:0) [periplasm] + Phosphate [cytosol] | several | - | k141_52_18 | -
Phosphatidylglycerophosphate transport via ABC system (n-C14:1, periplasm) | ATP [cytosol] + H2O [cytosol] + Phosphatidylglycerophosphate (ditetradec-7-enoyl, n-C14:1) [cytosol] -> ADP [cytosol] + H+ [cytosol] + Phosphatidylglycerophosphate (ditetradec-7-enoyl, n-C14:1) [periplasm] + Phosphate [cytosol] | several | - | k141_52_18 | -
Phosphatidylglycerophosphate transport via ABC system (n-C16:0, periplasm) | ATP [cytosol] + H2O [cytosol] + Phosphatidylglycerophosphate (dihexadecanoyl, n-C16:0) [cytosol] -> ADP [cytosol] + H+ [cytosol] + Phosphatidylglycerophosphate (dihexadecanoyl, n-C16:0) [periplasm] + Phosphate [cytosol] | several | - | k141_52_18 | -
Phosphatidylglycerophosphate transport via ABC system (n-C16:1, periplasm) | ATP [cytosol] + H2O [cytosol] + Phosphatidylglycerophosphate (dihexadec-9-enoyl, n-C16:1) [cytosol] -> ADP [cytosol] + H+ [cytosol] + Phosphatidylglycerophosphate (dihexadec-9-enoyl, n-C16:1) [periplasm] + Phosphate [cytosol] | several | - | k141_52_18 | -
Phosphatidylglycerophosphate transport via ABC system (n-C18:0, periplasm) | ATP [cytosol] + H2O [cytosol] + Phosphatidylglycerophosphate (dioctadecanoyl, n-C18:0) [cytosol] -> ADP [cytosol] + H+ [cytosol] + Phosphatidylglycerophosphate (dioctadecanoyl, n-C18:0) [periplasm] + Phosphate [cytosol] | several | - | k141_52_18 | -
Phosphatidylglycerophosphate transport via ABC system (n-C18:1, periplasm) | ATP [cytosol] + H2O [cytosol] + Phosphatidylglycerophosphate (dioctadec-11-enoyl, n-C18:1) [cytosol] -> ADP [cytosol] + H+ [cytosol] + Phosphatidylglycerophosphate (dioctadec-11-enoyl, n-C18:1) [periplasm] + Phosphate [cytosol] | several | - | k141_52_18 | -
L-phenylalanine reversible transport via proton symport (periplasm) | H+ [periplasm] + L-Phenylalanine [periplasm] -> H+ [cytosol] + L-Phenylalanine [cytosol] | several | - | k141_52_43 | -
Na+/Propionate symporter (periplasm) | Sodium [periplasm] + Propionate (n-C3:0) [periplasm] -> Sodium [cytosol] + Propionate (n-C3:0) [cytosol] | several | - | k141_8_37 | -
L-proline transport via ABC system (periplasm) | ATP [cytosol] + H2O [cytosol] + L-Proline [periplasm] -> ADP [cytosol] + H+ [cytosol] + Phosphate [cytosol] + L-Proline [cytosol] | several | - | k141_19_8 or k141_72_37 or (k141_57_135 and k141_57_80 and k141_57_82) or (k141_75_41 and k141_75_42 and k141_75_43 and k141_75_44) | -
L-proline reversible transport via proton symport (periplasm) | H+ [periplasm] + L-Proline [periplasm] -> H+ [cytosol] + L-Proline [cytosol] | several | - | k141_52_43 or k141_57_73 | -
Na+/Proline-L symporter (periplasm) | Sodium [periplasm] + L-Proline [periplasm] -> Sodium [cytosol] + L-Proline [cytosol] | several | - | k141_8_37 | -
Putrescine transport via ABC system (periplasm) | ATP [cytosol] + H2O [cytosol] + Putrescine [periplasm] -> ADP [cytosol] + H+ [cytosol] + Phosphate [cytosol] + Putrescine [cytosol] | several | 3.6.3.31 | k141_23_13 or k141_50_15 or k141_52_4 or k141_54_30 or (k141_23_13 and k141_53_27) | -
Putrescine transport in via proton symport | H+ [periplasm] + Putrescine [periplasm] -> H+ [cytosol] + Putrescine [cytosol] | several | - | k141_72_21 | -
Quinate transport (periplasm) | Quinate [periplasm] <-> Quinate [cytosol] | several | - | - | -
Quinateproton symport transport | H+ [periplasm] + Quinate [periplasm] -> H+ [cytosol] + Quinate [cytosol] | several | - | k141_73_21 | -
R 3 Hydroxy acid transport diffusion C142   periplasm | 3 hydroxy 5Z 8Z tetradecedienic acid [periplasm] <-> 3 hydroxy 5Z 8Z tetradecedienic acid [cytosol] | several | - | - | -
D-ribose transport via ABC system (periplasm) | ATP [cytosol] + H2O [cytosol] + D-Ribose [periplasm] -> ADP [cytosol] + H+ [cytosol] + Phosphate [cytosol] + D-Ribose [cytosol] | several | 3.6.3.17 | k141_33_46 or (k141_33_46 and k141_57_96) or (k141_33_46 and k141_57_93 and k141_57_95) or (k141_41_14 and k141_52_12 and k141_57_95) or (k141_57_93 and k141_57_94 and k141_57_95) or (k141_57_93 and k141_57_95 and k141_57_96) or (k141_57_93 and k141_57_94 and k141_57_95 and k141_57_96) | -
Salmochelin S4 transport via ABC system periplasm | ATP [cytosol] + H2O [cytosol] + Salmochelin-S4 [cytosol] -> ADP [cytosol] + H+ [cytosol] + Phosphate [cytosol] + Salmochelin-S4 [periplasm] | several | - | k141_52_19 | -
Shikimate transport in via proton symport (periplasm) | H+ [periplasm] + Shikimate [periplasm] -> H+ [cytosol] + Shikimate [cytosol] | several | - | k141_73_21 | -
Sulfite transport via ABC system (periplasm) | ATP [cytosol] + H2O [cytosol] + Sulfite [periplasm] -> ADP [cytosol] + H+ [cytosol] + Phosphate [cytosol] + Sulfite [cytosol] | several | - | k141_23_13 or (k141_23_13 and k141_71_10) | -
Sucrose transport via PEP:Pyr  (periplasm) | Phosphoenolpyruvate [cytosol] + Sucrose [periplasm] -> Pyruvate [cytosol] + Sucrose 6-phosphate [cytosol] | several | - | k141_23_62 or k141_71_15 | -
Trinitrotoluene transport via diffusion  periplasm to cytosol  irreversible | 2 4 6 Trinitrotoluene [periplasm] -> 2 4 6 Trinitrotoluene [cytosol] | several | - | - | -
Trehalose transport via PEP:Pyr PTS (periplasm) | Phosphoenolpyruvate [cytosol] + Trehalose [periplasm] -> Pyruvate [cytosol] + Alpha,alpha'-Trehalose 6-phosphate [cytosol] | several | 2.7.1.69 | k141_23_62 | -
L-tryptophan reversible transport via proton symport (periplasm) | H+ [periplasm] + L-Tryptophan [periplasm] -> H+ [cytosol] + L-Tryptophan [cytosol] | several | - | k141_52_43 | -
L-tyrosine reversible transport via proton symport (periplasm) | H+ [periplasm] + L-Tyrosine [periplasm] -> H+ [cytosol] + L-Tyrosine [cytosol] | several | - | k141_52_43 | -
UHBZ1t LPAREN pp RPAREN | 4-Hydroxybenzoate [periplasm] + H+ [periplasm] -> 4-Hydroxybenzoate [cytosol] + H+ [cytosol] | several | - | k141_55_81 | -
Uric acid transporter | H+ [periplasm] + Urate [periplasm] -> H+ [cytosol] + Urate [cytosol] | several | - | k141_32_199 | -
Uracil transport in via proton symport (periplasm) | H+ [periplasm] + Uracil [periplasm] -> H+ [cytosol] + Uracil [cytosol] | several | - | k141_32_199 or k141_32_220 | -
Urea transport via facilitate diffusion (periplasm) | Urea [periplasm] <-> Urea [cytosol] | several | - | k141_23_61 | -
Xanthine transport in via proton symport (periplasm) | H+ [periplasm] + Xanthine [periplasm] -> H+ [cytosol] + Xanthine [cytosol] | several | - | k141_32_199 or k141_32_220 | -
Xanthine reversible transport (periplasm) | Xanthine [periplasm] <-> Xanthine [cytosol] | several | - | - | -
D-xylose transport via ABC system (periplasm) | ATP [cytosol] + H2O [cytosol] + D-Xylose [periplasm] -> ADP [cytosol] + H+ [cytosol] + Phosphate [cytosol] + D-Xylose [cytosol] | several | - | (k141_33_46 and k141_33_47) or (k141_33_45 and k141_33_46 and k141_33_47) | -
D-xylose transport in via proton symport (periplasm) | H+ [periplasm] + D-Xylose [periplasm] -> H+ [cytosol] + D-Xylose [cytosol] | several | - | k141_41_17 | -
Autoinducer-2 ABC transporter | ATP [cytosol] + H2O [cytosol] + (2R,4S)-2-methyl-2,3,3,4-tetrahydroxytetrahydrofuran [periplasm] -> ADP [cytosol] + H+ [cytosol] + (2R,4S)-2-methyl-2,3,3,4-tetrahydroxytetrahydrofuran [cytosol] + Phosphate [cytosol] | several | - | k141_31_28 and k141_57_96 | -
Quorum signal AI-2 exporter | (2R,4S)-2-methyl-2,3,3,4-tetrahydroxytetrahydrofuran [cytosol] -> (2R,4S)-2-methyl-2,3,3,4-tetrahydroxytetrahydrofuran [periplasm] | several | - | - | -
L-arabinose transport via ABC system (periplasm) | L-Arabinose [periplasm] + ATP [cytosol] + H2O [cytosol] -> ADP [cytosol] + L-Arabinose [cytosol] + H+ [cytosol] + Phosphate [cytosol] | several | 3.6.3.17 | k141_33_43 or k141_33_46 or k141_57_94 | -
L-arabinose transport via proton antiport (periplasm) | L-Arabinose [cytosol] + H+ [periplasm] -> L-Arabinose [periplasm] + H+ [cytosol] | several | - | - | -
L-arabinose transport via proton symport (periplasm) | L-Arabinose [periplasm] + H+ [periplasm] -> L-Arabinose [cytosol] + H+ [cytosol] | several | - | k141_71_16 | -
Arsenate reversible transport via symport (periplasm) | Arsenate [periplasm] + H+ [periplasm] -> Arsenate [cytosol] + H+ [cytosol] | several | - | k141_32_214 | -
Arsenate transporter via sodium antiport (periplasm) | Arsenate [cytosol] + Sodium [periplasm] -> Arsenate [periplasm] + Sodium [cytosol] | several | - | k141_44_28 | -
Choline transport via ABC system (periplasm) | ATP [cytosol] + Choline [periplasm] + H2O [cytosol] -> ADP [cytosol] + Choline [cytosol] + H+ [cytosol] + Phosphate [cytosol] | several | - | k141_31_32 | -
Choline transport via proton antiport (periplasm) | Choline [cytosol] + H+ [periplasm] -> Choline [periplasm] + H+ [cytosol] | several | - | - | -
Citrate transport out via proton antiport (periplasm) | Citrate [cytosol] + H+ [periplasm] -> Citrate [periplasm] + H+ [cytosol] | several | - | - | -
Citrate proton symport periplasm | Citrate [periplasm] + H+ [periplasm] -> Citrate [cytosol] + H+ [cytosol] | several | - | k141_57_73 or k141_73_21 | -
D-carnitine transport via ABC system (periplasm) | ATP [cytosol] + D-Carnitine [periplasm] + H2O [cytosol] -> ADP [cytosol] + D-Carnitine [cytosol] + H+ [cytosol] + Phosphate [cytosol] | several | - | k141_19_8 | -
L-carnitine/D-carnitine antiporter (periplasm) | D-Carnitine [cytosol] + L-Carnitine [periplasm] -> D-Carnitine [periplasm] + L-Carnitine [cytosol] | several | - | - | -
D-carnitine outward transport (H+ antiport) | D-Carnitine [periplasm] + H+ [periplasm] -> D-Carnitine [cytosol] + H+ [cytosol] | several | - | k141_57_73 | -
Chromate transport via ABC system (periplasm) | ATP [cytosol] + Chromate [periplasm] + H2O [cytosol] -> ADP [cytosol] + Chromate [cytosol] + H+ [cytosol] + Phosphate [cytosol] | several | - | k141_23_13 or (k141_23_13 and k141_71_10) | -
Chromate transport out via proton antiport (cytoplasm to periplasm) | Chromate [cytosol] + H+ [periplasm] -> Chromate [periplasm] + H+ [cytosol] | several | - | - | -
L-cysteine export via ABC system (cytoplasm to periplasm) | ATP [cytosol] + L-Cysteine [cytosol] + H2O [cytosol] -> ADP [cytosol] + L-Cysteine [periplasm] + H+ [cytosol] + Phosphate [cytosol] | several | 3.6.3.21 | k141_41_19 or (k141_41_19 and k141_52_18) or (k141_41_19 and k141_57_15) | -
L-cysteine uptake via ABC system (periplasm) | ATP [cytosol] + L-Cysteine [periplasm] + H2O [cytosol] -> ADP [cytosol] + L-Cysteine [cytosol] + H+ [cytosol] + Phosphate [cytosol] | several | 3.6.3.21 | (k141_50_9 and k141_57_136 and k141_57_137) or (k141_57_134 and k141_57_136 and k141_57_137) | -
D-arabinose transport via ABC system (periplasm) | D Arabinose [periplasm] + ATP [cytosol] + H2O [cytosol] -> ADP [cytosol] + D Arabinose [cytosol] + H+ [cytosol] + Phosphate [cytosol] | several | - | k141_33_43 or k141_33_46 | -
D-arabinose transport via proton antiport (periplasm) | D Arabinose [cytosol] + H+ [periplasm] -> D Arabinose [periplasm] + H+ [cytosol] | several | - | - | -
D-arabinose transport via proton symport (periplasm) | D Arabinose [periplasm] + H+ [periplasm] -> D Arabinose [cytosol] + H+ [cytosol] | several | - | k141_71_16 | -
Glycine betaine transport via ABC system (periplasm) | ATP [cytosol] + Glycine betaine [periplasm] + H2O [cytosol] -> ADP [cytosol] + Glycine betaine [cytosol] + H+ [cytosol] + Phosphate [cytosol] | several | - | k141_31_32 | -
Glycine betaine transport via proton antiport (periplasm) | Glycine betaine [cytosol] + H+ [periplasm] -> Glycine betaine [periplasm] + H+ [cytosol] | several | - | - | -
Glycine betaine transport via proton symport (periplasm) | Glycine betaine [periplasm] + H+ [periplasm] -> Glycine betaine [cytosol] + H+ [cytosol] | several | - | k141_57_73 | -
Glycine transport in via proton symport (periplasm) | Glycine [periplasm] + H+ [periplasm] -> Glycine [cytosol] + H+ [cytosol] | several | - | k141_52_39 | -
Glycine transport via facillitated diffusion | Glycine [cytosol] <-> Glycine [periplasm] | several | - | k141_23_61 | -
Glutathione export via ABC system (cytoplasm to periplasm) | ATP [cytosol] + Reduced glutathione [cytosol] + H2O [cytosol] -> ADP [cytosol] + Reduced glutathione [periplasm] + H+ [cytosol] + Phosphate [cytosol] | several | - | k141_41_19 or k141_52_18 or (k141_41_19 and k141_52_18) or (k141_41_19 and k141_57_15) | -
Reduced glutathione via ABC system (periplasm) | ATP [cytosol] + Reduced glutathione [periplasm] + H2O [cytosol] -> ADP [cytosol] + Reduced glutathione [cytosol] + H+ [cytosol] + Phosphate [cytosol] | several | - | (k141_55_51 and k141_55_89 and k141_55_90) or (k141_55_51 and k141_55_88 and k141_55_89 and k141_55_90) | -
L-isoleucine transport via ABC system (periplasm) | ATP [cytosol] + H2O [cytosol] + L-Isoleucine [periplasm] -> ADP [cytosol] + H+ [cytosol] + L-Isoleucine [cytosol] + Phosphate [cytosol] | several | - | (k141_57_135 and k141_57_80 and k141_57_82) or (k141_75_41 and k141_75_42 and k141_75_43 and k141_75_44) | -
L-isoleucine transport out via proton antiport (periplasm) | H+ [periplasm] + L-Isoleucine [cytosol] -> H+ [cytosol] + L-Isoleucine [periplasm] | several | - | k141_70_74 | -
L-isoleucine reversible transport via proton symport (periplasm) | H+ [periplasm] + L-Isoleucine [periplasm] -> H+ [cytosol] + L-Isoleucine [cytosol] | several | - | k141_31_8 | -
Lactose transport via proton aniport (periplasm) | H+ [periplasm] + Lactose [cytosol] -> H+ [cytosol] + Lactose [periplasm] | several | - | - | -
Lactose transport via proton symport (periplasm) | H+ [periplasm] + Lactose [periplasm] -> H+ [cytosol] + Lactose [cytosol] | several | - | k141_57_164 | -
L-leucine transport via ABC system (periplasm) | ATP [cytosol] + H2O [cytosol] + L-Leucine [periplasm] -> ADP [cytosol] + H+ [cytosol] + L-Leucine [cytosol] + Phosphate [cytosol] | several | - | (k141_57_135 and k141_57_80 and k141_57_82) or (k141_75_41 and k141_75_42 and k141_75_43 and k141_75_44) | -
L-leucine transport out via proton antiport (periplasm) | H+ [periplasm] + L-Leucine [cytosol] -> H+ [cytosol] + L-Leucine [periplasm] | several | - | k141_70_74 | -
L-leucine reversible transport via proton symport (periplasm) | H+ [periplasm] + L-Leucine [periplasm] -> H+ [cytosol] + L-Leucine [cytosol] | several | - | k141_31_8 | -
L-methionine transport via ABC system (periplasm) | ATP [cytosol] + H2O [cytosol] + L-Methionine [periplasm] -> ADP [cytosol] + H+ [cytosol] + L-Methionine [cytosol] + Phosphate [cytosol] | several | - | (k141_44_21 and k141_44_22) or (k141_44_22 and k141_44_23) or (k141_57_135 and k141_57_80 and k141_57_82) | -
L-methionine tranport out via proton antiport (periplasm) | H+ [periplasm] + L-Methionine [cytosol] -> H+ [cytosol] + L-Methionine [periplasm] | several | - | k141_70_74 | -
Manganese transport in via permease (no H+) | Manganese [cytosol] -> Manganese [periplasm] | several | - | k141_23_40 | -
Manganese (Mn+2) transport in via proton symport (periplasm) | H+ [periplasm] + Manganese [periplasm] -> H+ [cytosol] + Manganese [cytosol] | several | - | k141_51_67 or k141_62_22 | -
Spermidine transport via ABC system (periplasm) | ATP [cytosol] + H2O [cytosol] + Spermidine [periplasm] -> ADP [cytosol] + H+ [cytosol] + Phosphate [cytosol] + Spermidine [cytosol] | several | 3.6.3.31 | k141_23_13 or k141_54_30 or (k141_23_13 and k141_53_27) | -
Spermidine transport out via proton antiport (periplasm) | H+ [periplasm] + Spermidine [cytosol] -> H+ [cytosol] + Spermidine [periplasm] | several | - | - | -
L-threonine transport via ABC system (periplasm) | ATP [cytosol] + H2O [cytosol] + L-Threonine [periplasm] -> ADP [cytosol] + H+ [cytosol] + Phosphate [cytosol] + L-Threonine [cytosol] | several | - | k141_75_41 and k141_75_42 and k141_75_43 and k141_75_44 | -
L-threonine efflux transport via proton antiport (periplasm) | H+ [periplasm] + L-Threonine [cytosol] -> H+ [cytosol] + L-Threonine [periplasm] | several | - | k141_70_70 | -
L-valine transport via ABC system (periplasm) | ATP [cytosol] + H2O [cytosol] + L-Valine [periplasm] -> ADP [cytosol] + H+ [cytosol] + Phosphate [cytosol] + L-Valine [cytosol] | several | - | (k141_57_135 and k141_57_80 and k141_57_82) or (k141_75_41 and k141_75_42 and k141_75_43 and k141_75_44) | -
L-valine transport out via proton antiport (periplasm) | H+ [periplasm] + L-Valine [cytosol] -> H+ [cytosol] + L-Valine [periplasm] | several | - | k141_70_74 | -
L-valine reversible transport via proton symport (periplasm) | H+ [periplasm] + L-Valine [periplasm] -> H+ [cytosol] + L-Valine [cytosol] | several | - | k141_31_8 | -

Subsystem: Transport, Inner Membrane